Path2Models BMID000000140247: Phenylpropanoid biosynthesis
Organism: Pseudomonas aeruginosa (strain UCBPP-PA14)
4 reactions and 3 genes.
The model assigns no subsystems; reactions are grouped by the KEGG pathway of their KEGG reaction, so a group may be only a fragment of its pathway. Arrows are two-way because the pipeline did not curate directions.

1. beta-D-Glucosyl-2-coumarinate glucohydrolase, EC 3.2.1.21
   H2O + cis-beta-D-glucosyl-2-hydroxycinnamate <=> cis-2-coumarate + D-glucopyranose  (intracellular)
   Genes: PA14_42230

2. R04999
   H2O + coumarin <=> H(+) + cis-2-coumarate  (intracellular)

3. trans-Cinnamate:CoA ligase (AMP-forming), EC 6.2.1.-, 6.2.1.12
   diphosphate(3-) + AMP + (E)-cinnamoyl-CoA(4-) <=> CoA + ATP + (2E)-3-phenylprop-2-enoate  (intracellular)
   Genes: MetaCyc_GI5K_2564_MONOMER

4. L-phenylalanine ammonia-lyase (trans-cinnamate-forming), EC 4.3.1.24, 4.3.1.25, 4.3.1.5
   NH4(+) + (2E)-3-phenylprop-2-enoate <=> L-phenylalanine  (intracellular)
   Genes: MetaCyc_GI5K_5484_MONOMER